A KEGG organism pathway
Organism: Deinococcus puniceus (Prokaryotes > Bacteria > Deinococcota > Deinococcus) (part 4 of 6)
Derived from the reference map by orthology, which does not show that the pathway is active here.

## Further reactions
* cis-(Homo)3-aconitate <=> (-)-threo-Iso(homo)3-citrate. cis-(Homo)3-aconitate + H2O <=> (-)-threo-Iso(homo)3-citrate (R10396, EC 4.2.1.114). Catalysed by methanogen homoaconitase large subunit: SU48_08715; methanogen homoaconitase small subunit: SU48_08705.
* (R)-(Homo)3-citrate <=> (-)-threo-Iso(homo)3-citrate (R10394, EC 4.2.1.114). Catalysed by methanogen homoaconitase large subunit: SU48_08715; methanogen homoaconitase small subunit: SU48_08705.
* (2S)-Ethylmalonyl-CoA <=> (2R)-Ethylmalonyl-CoA (R09979, EC 5.1.99.1). Catalysed by methylmalonyl-CoA/ethylmalonyl-CoA epimerase: SU48_12310.
* 2-Oxoglutarate <=> L-Glutamate. L-Glutamate + NADP+ + H2O <=> 2-Oxoglutarate + Ammonia + NADPH + H+ (R00248, EC 1.4.1.13, 1.4.1.3). Catalysed by glutamate dehydrogenase (NAD(P)+): SU48_11820, SU48_11825; glutamate synthase (NADPH) large chain: SU48_08435.
* D-Erythrose 4-phosphate + Glycerone phosphate <=> Sedoheptulose 1,7-bisphosphate. Sedoheptulose 1,7-bisphosphate <=> Glycerone phosphate + D-Erythrose 4-phosphate (R01829, EC 4.1.2.13). Catalysed by fructose-bisphosphate aldolase, class II: kbaY.
* 5'-Methylthioadenosine <=> 5-Methylthio-D-ribose. 5'-Methylthioadenosine + H2O <=> Adenine + 5-Methylthio-D-ribose (R01401, EC 3.2.2.9). Catalysed by adenosylhomocysteine nucleosidase: SU48_10170.
* 5'-Methylthioadenosine <=> S-Methyl-5-thio-D-ribose 1-phosphate. 5'-Methylthioadenosine + Orthophosphate <=> Adenine + S-Methyl-5-thio-D-ribose 1-phosphate (R01402, EC 2.4.2.28). Catalysed by purine-nucleoside/S-methyl-5'-thioadenosine phosphorylase / adenosine deaminase: SU48_13800.
* Sirohydrochlorin <=> Cobalt-sirohydrochlorin. Sirohydrochlorin + Cobalt ion <=> Cobalt-sirohydrochlorin + 2 H+ (R05807, EC 4.99.1.3). Catalysed by sirohydrochlorin cobaltochelatase: SU48_13125.
* trans-Anhydromevalonate 5-phosphate <=> Isopentenyl phosphate. trans-Anhydromevalonate 5-phosphate <=> Isopentenyl phosphate + CO2 (R12895, EC 4.1.1.126). Catalysed by flavin prenyltransferase: SU48_01130.
* Glutaryl-CoA <=> Crotonoyl-CoA. Glutaryl-CoA + Electron-transferring flavoprotein <=> Crotonoyl-CoA + Reduced electron-transferring flavoprotein + CO2 (R02488, EC 1.3.8.6). Catalysed by glutaryl-CoA dehydrogenase: SU48_02405, SU48_08070.
* (1R,6R)-6-Hydroxy-2-succinylcyclohexa-2,4-diene-1-carboxylate <=> 2-Succinylbenzoate. 2-Succinylbenzoate + H2O <=> (1R,6R)-6-Hydroxy-2-succinylcyclohexa-2,4-diene-1-carboxylate (R04031, EC 4.2.1.113). Catalysed by o-succinylbenzoate synthase: SU48_12680.
* 1,4-Dihydroxy-2-naphthoyl-CoA <=> 1,4-Dihydroxy-2-naphthoate. 1,4-Dihydroxy-2-naphthoyl-CoA + H2O <=> 1,4-Dihydroxy-2-naphthoate + CoA (R07262, EC 3.1.2.28). Catalysed by 1,4-dihydroxy-2-naphthoyl-CoA hydrolase: SU48_11790.
* L-Lysine <=> D-Lysine (R00460, EC 5.1.1.10). Catalysed by amino-acid racemase: SU48_04750.
* L-2-Aminoadipate <=> 2-Oxoadipate. L-2-Aminoadipate + 2-Oxoglutarate <=> 2-Oxoadipate + L-Glutamate (R01939, EC 2.6.1.39). Catalysed by 2-aminoadipate transaminase: SU48_01795.
* L-Glutamate <=> L-Glutamyl-tRNA(Glu). tRNA(Glu) + L-Glutamate + ATP <=> L-Glutamyl-tRNA(Glu) + Diphosphate + AMP (R05578, EC 6.1.1.17). Catalysed by glutamyl-tRNA synthetase: SU48_03605, SU48_08135.
* Glycolate + Oxygen <=> Glyoxylate + Hydrogen peroxide (R00475, EC 1.1.3.15). Catalysed by glycolate dehydrogenase FAD-linked subunit: SU48_05260; glycolate dehydrogenase iron-sulfur subunit: SU48_05250.
* Glyoxylate + L-Glutamate <=> 2-Oxoglutarate + Glycine. Glycine + 2-Oxoglutarate <=> Glyoxylate + L-Glutamate (R00372, EC 2.6.1.44, 2.6.1.-). Catalysed by alanine-glyoxylate transaminase / serine-glyoxylate transaminase / serine-pyruvate transaminase: SU48_07215; 2-aminoadipate transaminase: SU48_01795.
* Glyoxylate <=> Glycine. L-Alanine + Glyoxylate <=> Pyruvate + Glycine (R00369, EC 2.6.1.44, 2.6.1.-). Catalysed by alanine-glyoxylate transaminase / serine-glyoxylate transaminase / serine-pyruvate transaminase: SU48_07215; 2-aminoadipate transaminase: SU48_01795.
* Uridine <=> alpha-D-Ribose 1-phosphate. Uridine + Orthophosphate <=> Uracil + alpha-D-Ribose 1-phosphate (R01876, EC 2.4.2.2). Catalysed by pyrimidine-nucleoside phosphorylase: deoA (SU48_02765).
* Riboflavin <=> FMN. ATP + Riboflavin <=> ADP + FMN (R00549, EC 2.7.1.26). Catalysed by riboflavin kinase / FMN adenylyltransferase: SU48_11185.
* FMN <=> FAD. ATP + FMN <=> Diphosphate + FAD (R00161, EC 2.7.7.2). Catalysed by riboflavin kinase / FMN adenylyltransferase: SU48_11185.
* Demethylmenaquinol <=> Menaquinol. Demethylmenaquinol + S-Adenosyl-L-methionine <=> Menaquinol + S-Adenosyl-L-homocysteine (R09736, EC 2.1.1.163). Catalysed by demethylmenaquinone methyltransferase / 2-methoxy-6-polyprenyl-1,4-benzoquinol methylase: SU48_13180.
* 4-Hydroxybenzoate + all-trans-Polyprenyl diphosphate <=> 4-Hydroxy-3-polyprenylbenzoate. all-trans-Polyprenyl diphosphate + 4-Hydroxybenzoate <=> 4-Hydroxy-3-polyprenylbenzoate + Diphosphate (R05000, EC 2.5.1.39). Catalysed by 4-hydroxybenzoate polyprenyltransferase: SU48_00750.
* 4-Hydroxy-3-polyprenylbenzoate <=> 2-Polyprenylphenol. 2-Polyprenylphenol + CO2 <=> 4-Hydroxy-3-polyprenylbenzoate (R04985, EC 4.1.1.98). Catalysed by 4-hydroxy-3-polyprenylbenzoate decarboxylase: SU48_12540; flavin prenyltransferase: SU48_01130.
* 2-Methoxy-6-all-trans-polyprenyl-1,4-benzoquinol <=> 5-Methoxy-2-methyl-3-(all-trans-polyprenyl)benzene-1,4-diol. S-Adenosyl-L-methionine + 2-Methoxy-6-all-trans-polyprenyl-1,4-benzoquinol <=> S-Adenosyl-L-homocysteine + 5-Methoxy-2-methyl-3-(all-trans-polyprenyl)benzene-1,4-diol (R09737, EC 2.1.1.201). Catalysed by demethylmenaquinone methyltransferase / 2-methoxy-6-polyprenyl-1,4-benzoquinol methylase: SU48_13180.
* meso-2,6-Diaminoheptanedioate <=> L-Lysine. meso-2,6-Diaminoheptanedioate <=> L-Lysine + CO2 (R00451, EC 4.1.1.20). Catalysed by diaminopimelate decarboxylase: SU48_04295.
* D-Xylulose <=> D-Xylulose 5-phosphate. ATP + D-Xylulose <=> ADP + D-Xylulose 5-phosphate (R01639, EC 2.7.1.17). Catalysed by xylulokinase: SU48_13550.
* N-Succinyl-2-L-amino-6-oxoheptanedioate <=> N-Succinyl-LL-2,6-diaminoheptanedioate. N-Succinyl-LL-2,6-diaminoheptanedioate + 2-Oxoglutarate <=> N-Succinyl-2-L-amino-6-oxoheptanedioate + L-Glutamate (R04475, EC 2.6.1.17). Catalysed by N-succinyldiaminopimelate aminotransferase: SU48_01890.
* trans-Cinnamate <=> cis-3-(3-Carboxyethenyl)-3,5-cyclohexadiene-1,2-diol. trans-Cinnamate + Oxygen + NADH + H+ <=> cis-3-(3-Carboxyethenyl)-3,5-cyclohexadiene-1,2-diol + NAD+ (R06783, EC 1.14.12.19). Catalysed by 3-phenylpropionate/trans-cinnamate dioxygenase ferredoxin component: SU48_11975.
* 2-(1,2-Epoxy-1,2-dihydrophenyl)acetyl-CoA <=> 2-Oxepin-2(3H)-ylideneacetyl-CoA (R09837, EC 5.3.3.18). Catalysed by 2-(1,2-epoxy-1,2-dihydrophenyl)acetyl-CoA isomerase: SU48_02710.
* 3-Oxo-5,6-dehydrosuberyl-CoA <=> 5-Carboxy-2-pentenoyl-CoA. 3-Oxo-5,6-dehydrosuberyl-CoA + CoA <=> 5-Carboxy-2-pentenoyl-CoA + Acetyl-CoA (R09839, EC 2.3.1.223). Catalysed by 2-(1,2-epoxy-1,2-dihydrophenyl)acetyl-CoA isomerase: SU48_02710.
* (3S)-3-Hydroxyadipyl-CoA <=> 3-Oxoadipyl-CoA. (3S)-3-Hydroxyadipyl-CoA + NAD+ <=> 3-Oxoadipyl-CoA + NADH + H+ (R06941, EC 1.1.1.157). Catalysed by 3-hydroxybutyryl-CoA dehydrogenase: SU48_10235.
* 3-Oxoadipyl-CoA <=> Succinyl-CoA. Succinyl-CoA + Acetyl-CoA <=> CoA + 3-Oxoadipyl-CoA (R00829, EC 2.3.1.16). Catalysed by acetyl-CoA acyltransferase: SU48_05210.
* L-Formylkynurenine <=> L-Kynurenine. L-Formylkynurenine + H2O <=> Formate + L-Kynurenine (R01959, EC 3.5.1.9). Catalysed by arylformamidase: SU48_03850.
* 3-Hydroxy-L-kynurenine <=> 3-Hydroxyanthranilate. 3-Hydroxy-L-kynurenine + H2O <=> 3-Hydroxyanthranilate + L-Alanine (R02668, EC 3.7.1.3). Catalysed by kynureninase: SU48_03845.
* Nicotinate D-ribonucleotide <=> Deamino-NAD+. ATP + Nicotinate D-ribonucleotide <=> Diphosphate + Deamino-NAD+ (R03005, EC 2.7.7.1). Catalysed by HTH-type transcriptional regulator, transcriptional repressor of NAD biosynthesis genes: SU48_10930; bifunctional NMN adenylyltransferase/nudix hydrolase: SU48_06135, SU48_10910.
* Deamino-NAD+ <=> NAD+. ATP + Deamino-NAD+ + Ammonia <=> AMP + Diphosphate + NAD+ (R00189, EC 6.3.1.5). Catalysed by NAD+ synthase: SU48_06120.
* (2S,3R)-3-Hydroxybutane-1,2,3-tricarboxylate <=> Succinate. (2S,3R)-3-Hydroxybutane-1,2,3-tricarboxylate <=> Pyruvate + Succinate (R00409, EC 4.1.3.30). Catalysed by isocitrate/methylisocitrate lyase: SU48_06580.
* 4-Methyl-2-oxopentanoate + Thiamin diphosphate <=> 3-Methyl-1-hydroxybutyl-ThPP + CO2 (R07601, EC 1.2.4.4). Catalysed by 2-oxoisovalerate dehydrogenase E1 component subunit alpha: SU48_00535; 2-oxoisovalerate dehydrogenase E1 component subunit beta: SU48_00540.
* 3-Methyl-1-hydroxybutyl-ThPP + Enzyme N6-(lipoyl)lysine <=> [Dihydrolipoyllysine-residue (2-methylpropanoyl)transferase] S-(3-methylbutanoyl)dihydrolipoyllysine + Thiamin diphosphate (R07602, EC 1.2.4.4). Catalysed by 2-oxoisovalerate dehydrogenase E1 component subunit alpha: SU48_00535; 2-oxoisovalerate dehydrogenase E1 component subunit beta: SU48_00540.
* [Dihydrolipoyllysine-residue (2-methylpropanoyl)transferase] S-(3-methylbutanoyl)dihydrolipoyllysine <=> 3-Methylbutanoyl-CoA + Enzyme N6-(dihydrolipoyl)lysine. 3-Methylbutanoyl-CoA + Enzyme N6-(dihydrolipoyl)lysine <=> CoA + [Dihydrolipoyllysine-residue (2-methylpropanoyl)transferase] S-(3-methylbutanoyl)dihydrolipoyllysine (R04097, EC 2.3.1.168). Catalysed by 2-oxoisovalerate dehydrogenase E2 component (dihydrolipoyl transacylase): SU48_00550.
* 3-Methylbutanoyl-CoA <=> 3-Methylcrotonyl-CoA. 3-Methylbutanoyl-CoA + FAD <=> 3-Methylcrotonyl-CoA + FADH2 (R04095, EC 1.3.8.7). Catalysed by acyl-CoA dehydrogenase: SU48_06985.
* 3-Methylcrotonyl-CoA <=> 3-Methylglutaconyl-CoA. ATP + 3-Methylcrotonyl-CoA + HCO3- <=> ADP + Orthophosphate + 3-Methylglutaconyl-CoA (R04138, EC 6.4.1.4). Catalysed by 3-methylcrotonyl-CoA carboxylase beta subunit: SU48_08540.
* Oxaloacetate <=> L-Aspartate. L-Aspartate + 2-Oxoglutarate <=> Oxaloacetate + L-Glutamate (R00355, EC 2.6.1.1). Catalysed by aspartate aminotransferase: SU48_06850.
* Anthraniloyl-CoA <=> 2-Methylquinolin-4-ol. Anthraniloyl-CoA + 2 Malonyl-CoA <=> 2-Methylquinolin-4-ol + 3 CO2 + 3 CoA (R12049, EC 2.3.1.-). Catalysed by acyl carrier protein: SU48_11535.
* Indoleglycerol phosphate <=> Indole. Indoleglycerol phosphate <=> Indole + D-Glyceraldehyde 3-phosphate (R02340, EC 4.2.1.20). Catalysed by tryptophan synthase alpha chain: SU48_08125; tryptophan synthase beta chain: SU48_08130.
* Acetate <=> Acetyl-CoA. ATP + Acetate + CoA <=> AMP + Diphosphate + Acetyl-CoA (R00235, EC 6.2.1.1). Catalysed by acetyl-CoA synthetase: SU48_11620.
* Pyridoxine phosphate <=> Pyridoxal phosphate. Pyridoxine phosphate + Oxygen <=> Hydrogen peroxide + Pyridoxal phosphate (R00278, EC 1.4.3.5). Catalysed by pyridoxamine 5'-phosphate oxidase: SU48_12775.
* Thiamine <=> Thiamin diphosphate. ATP + Thiamine <=> AMP + Thiamin diphosphate (R00619, EC 2.7.6.2). Catalysed by thiamine pyrophosphokinase: SU48_04065.
* 2-trans,6-trans-Farnesal <=> Farnesoic acid. 2-trans,6-trans-Farnesal + NAD+ + H2O <=> Farnesoic acid + NADH + H+ (R08146, EC 1.2.1.3). Catalysed by aldehyde dehydrogenase (NAD+): SU48_13485.
* Urate <=> 5-Hydroxyisourate. Urate + Oxygen + H2O <=> 5-Hydroxyisourate + Hydrogen peroxide (R02106, EC 1.7.3.3). Catalysed by urate oxidase: SU48_09955.
* 5-Hydroxyisourate <=> 5-Hydroxy-2-oxo-4-ureido-2,5-dihydro-1H-imidazole-5-carboxylate. 5-Hydroxyisourate + H2O <=> 5-Hydroxy-2-oxo-4-ureido-2,5-dihydro-1H-imidazole-5-carboxylate (R06601, EC 3.5.2.17). Catalysed by 5-hydroxyisourate hydrolase: SU48_09950.
* L-Threonine <=> 2-Oxobutanoate. L-Threonine <=> 2-Oxobutanoate + Ammonia (R00996, EC 4.3.1.19). Catalysed by threonine dehydratase: SU48_04020.
* (Gal)1 (GlcNAc)2 (S)1 <=> (Gal)1 (GlcNAc)1 (S)1. G13074 + H2O <=> G01391 + N-Acetyl-D-glucosamine (R07809, EC 3.2.1.52). Catalysed by hexosaminidase: SU48_07450.
* (Gal)1 (GlcNAc)2 (S)2 <=> (Gal)1 (GlcNAc)1 (S)1. G13073 + H2O <=> G01391 + N-Acetyl-D-glucosamine 6-sulfate (R07810, EC 3.2.1.52). Catalysed by hexosaminidase: SU48_07450.
* N-Acetyl-D-mannosamine <=> N-Acetyl-D-mannosamine 6-phosphate. ATP + N-Acetyl-D-mannosamine <=> ADP + N-Acetyl-D-mannosamine 6-phosphate (R02705, EC 2.7.1.60). Catalysed by N-acylmannosamine kinase: SU48_08785.
* Ammonia <=> L-Glutamine. ATP + L-Glutamate + Ammonia <=> ADP + Orthophosphate + L-Glutamine (R00253, EC 6.3.1.2). Catalysed by glutamine synthetase: SU48_05020, SU48_05025.
* (2R)-O-Phospho-3-sulfolactate <=> (2R)-3-Sulfolactate. (2R)-O-Phospho-3-sulfolactate + H2O <=> (2R)-3-Sulfolactate + Orthophosphate (R05789, EC 3.1.3.71). Catalysed by 2-phosphosulfolactate phosphatase: SU48_06165.
* (2R)-3-Sulfolactate <=> 3-Sulfopyruvate. (2R)-3-Sulfolactate + NAD+ <=> 3-Sulfopyruvate + NADH + H+ (R07136, EC 1.1.1.37). Catalysed by malate dehydrogenase: SU48_02680.
* L-Arginine <=> L-Ornithine + Urea. L-Arginine + H2O <=> L-Ornithine + Urea (R00551, EC 3.5.3.1). Catalysed by arginase: SU48_10670.
* L-Tyrosine <=> 3-(4-Hydroxyphenyl)pyruvate. L-Tyrosine + 2-Oxoglutarate <=> 3-(4-Hydroxyphenyl)pyruvate + L-Glutamate (R00734, EC 2.6.1.1, 2.6.1.9). Catalysed by aspartate aminotransferase: SU48_06850; histidinol-phosphate aminotransferase: SU48_01035.
* L-Serine <=> Pyruvate. L-Serine <=> Pyruvate + Ammonia (R00220, EC 4.3.1.17, 4.3.1.19). Catalysed by L-serine dehydratase: SU48_06065, SU48_06070; threonine dehydratase: SU48_04020.
* D-Glucose 1-phosphate <=> dTDP-glucose. dTTP + D-Glucose 1-phosphate <=> Diphosphate + dTDP-glucose (R02328, EC 2.7.7.24). Catalysed by glucose-1-phosphate thymidylyltransferase: SU48_13305.
* Decaprenol phosphate + UDP-N-acetyl-D-glucosamine <=> GlcNAc-pyrophosphoryldecaprenol. UDP-N-acetyl-D-glucosamine + Decaprenol phosphate <=> UMP + GlcNAc-pyrophosphoryldecaprenol (R12075, EC 2.7.8.35). Catalysed by UDP-GlcNAc:undecaprenyl-phosphate/decaprenyl-phosphate GlcNAc-1-phosphate transferase: SU48_07825.
* 1D-myo-Inositol 3-phosphate <=> myo-Inositol. 1D-myo-Inositol 3-phosphate + H2O <=> myo-Inositol + Orthophosphate (R01187, EC 3.1.3.25). Catalysed by myo-inositol-1(or 4)-monophosphatase: SU48_07590.
* L-Arginine <=> Agmatine. L-Arginine <=> Agmatine + CO2 (R00566, EC 4.1.1.19). Catalysed by arginine decarboxylase: SU48_12045.
* N4-Acetylaminobutanal <=> 4-Acetamidobutanoate. N4-Acetylaminobutanal + NAD+ + H2O <=> 4-Acetamidobutanoate + NADH + H+ (R05050, EC 1.2.1.3). Catalysed by aldehyde dehydrogenase (NAD+): SU48_13485.
* 1-Acyl-sn-glycerol 3-phosphate <=> Phosphatidate. Phosphatidate + CoA <=> 1-Acyl-sn-glycerol 3-phosphate + Acyl-CoA (R02241, EC 2.3.1.51). Catalysed by 1-acyl-sn-glycerol-3-phosphate acyltransferase: SU48_01085, SU48_01535.
* cis-4-Hydroxy-D-proline <=> 1-Pyrroline-4-hydroxy-2-carboxylate. cis-4-Hydroxy-D-proline + Acceptor <=> 1-Pyrroline-4-hydroxy-2-carboxylate + Reduced acceptor (R11428, EC 1.5.99.-). Catalysed by D-hydroxyproline dehydrogenase subunit beta: SU48_11680.
* 2,5-Dioxopentanoate <=> 2-Oxoglutarate. 2,5-Dioxopentanoate + NADP+ + H2O <=> 2-Oxoglutarate + NADPH + H+ (R00264, EC 1.2.1.3). Catalysed by aldehyde dehydrogenase (NAD+): SU48_13485.
* (S)-1-Pyrroline-5-carboxylate <=> L-Proline. L-Proline + NAD+ <=> (S)-1-Pyrroline-5-carboxylate + NADH + H+ (R01248, EC 1.5.1.2). Catalysed by pyrroline-5-carboxylate reductase: SU48_09885.
* delta-Carotene <=> alpha-Carotene (R06962, EC 5.5.1.19). Catalysed by lycopene beta-cyclase: SU48_09440.
* 3-(Methylthio)propanoyl-CoA <=> 3-(Methylthio)acryloyl-CoA. 3-(Methylthio)propanoyl-CoA + Acceptor <=> 3-(Methylthio)acryloyl-CoA + Reduced acceptor (R11130, EC 1.3.99.41). Catalysed by 3-(methylsulfanyl)propanoyl-CoA dehydrogenase: SU48_00590.
* 3-Phospho-D-glycerate <=> 3-Phosphonooxypyruvate. 3-Phospho-D-glycerate + NAD+ <=> 3-Phosphonooxypyruvate + NADH + H+ (R01513, EC 1.1.1.95). Catalysed by D-3-phosphoglycerate dehydrogenase / 2-oxoglutarate reductase: SU48_03365.
* Chorismate <=> Prephenate (R01715, EC 5.4.99.5). Catalysed by 3-deoxy-7-phosphoheptulonate synthase / chorismate mutase: SU48_09755.
* Prephenate <=> Phenylpyruvate. Prephenate <=> Phenylpyruvate + H2O + CO2 (R01373, EC 4.2.1.51). Catalysed by prephenate dehydratase: SU48_06410.
* Phenylpyruvate <=> L-Phenylalanine. L-Phenylalanine + 2-Oxoglutarate <=> Phenylpyruvate + L-Glutamate (R00694, EC 2.6.1.1, 2.6.1.9). Catalysed by aspartate aminotransferase: SU48_06850; histidinol-phosphate aminotransferase: SU48_01035.
* Prephenate <=> 3-(4-Hydroxyphenyl)pyruvate. Prephenate + NAD+ <=> 3-(4-Hydroxyphenyl)pyruvate + CO2 + NADH + H+ (R01728, EC 1.3.1.12). Catalysed by prephenate dehydrogenase: SU48_09255.
* 4-Aminobutanoate <=> Succinate semialdehyde. 4-Aminobutanoate + 2-Oxoglutarate <=> Succinate semialdehyde + L-Glutamate (R01648, EC 2.6.1.19). Catalysed by 4-aminobutyrate aminotransferase: SU48_03385.
* 1-Acylglycerol <=> Glycerol. 1-Acylglycerol + H2O <=> Glycerol + Fatty acid (R01351, EC 3.1.1.23). Catalysed by acylglycerol lipase: SU48_10565.
* alpha-D-Glucose 6-phosphate <=> D-Glucose 1-phosphate. D-Glucose 1-phosphate <=> alpha-D-Glucose 6-phosphate (R00959, EC 5.4.2.2). Catalysed by phosphoglucomutase: SU48_11485.
* Siroheme <=> 12,18-Didecarboxysiroheme. Siroheme <=> 12,18-Didecarboxysiroheme + 2 CO2 (R12000, EC 4.1.1.111). Catalysed by siroheme decarboxylase: SU48_02350.
* L-Ornithine <=> D-Ornithine (R00672, EC 5.1.1.10). Catalysed by amino-acid racemase: SU48_04750.
* L-Arogenate <=> L-Phenylalanine. L-Arogenate <=> L-Phenylalanine + H2O + CO2 (R00691, EC 4.2.1.51). Catalysed by prephenate dehydratase: SU48_06410.
* O-Acetyl-L-serine + Hydrogen sulfide <=> L-Cysteine. O-Acetyl-L-serine + Hydrogen sulfide <=> L-Cysteine + Acetate (R00897, EC 2.5.1.47). Catalysed by cysteine synthase: SU48_04900.
* UDP-N-acetyl-alpha-D-glucosamine <=> UDP-N-acetyl-D-mannosamine (R00420, EC 5.1.3.14). Catalysed by UDP-N-acetylglucosamine 2-epimerase (non-hydrolysing): SU48_07820.
* Hexadecanoic acid <=> Palmitoyl-CoA. ATP + Hexadecanoic acid + CoA <=> AMP + Palmitoyl-CoA + Diphosphate (R01280, EC 6.2.1.3). Catalysed by long-chain-fatty-acid---CoA ligase: SU48_05460.
* Ubiquinone + NADH + H+ => Ubiquinol + NAD+. Ubiquinone + NADH + H+ + 4 H+ <=> Ubiquinol + NAD+ + 4 H+ (R11945, EC 7.1.1.2). Catalysed by NADH-quinone oxidoreductase subunit A: SU48_05545; NADH-quinone oxidoreductase subunit B: SU48_05550; NADH-quinone oxidoreductase subunit C: SU48_05555; NADH-quinone oxidoreductase subunit D: SU48_05560; NADH-quinone oxidoreductase subunit E: SU48_05570; NADH-quinone oxidoreductase subunit F: SU48_05575; NADH-quinone oxidoreductase subunit G: SU48_05580; NADH-quinone oxidoreductase subunit H: SU48_05585; NADH-quinone oxidoreductase subunit I: SU48_05590; NADH-quinone oxidoreductase subunit J: SU48_05595; NADH-quinone oxidoreductase subunit K: SU48_05600; NADH-quinone oxidoreductase subunit L: SU48_05605; NADH-quinone oxidoreductase subunit M: SU48_05610; NADH-quinone oxidoreductase subunit N: SU48_05615.
* D-Ribose 5-phosphate <=> 5-Phospho-alpha-D-ribose 1-diphosphate. ATP + D-Ribose 5-phosphate <=> AMP + 5-Phospho-alpha-D-ribose 1-diphosphate (R01049, EC 2.7.6.1). Catalysed by ribose-phosphate pyrophosphokinase: SU48_04110.
* Plastoquinol + Oxidized plastocyanin => Plastoquinone + Reduced plastocyanin. Plastoquinol + 2 Oxidized plastocyanin + 2 H+ <=> Plastoquinone + 2 Reduced plastocyanin + 4 H+ (R03817, EC 7.1.1.6). Catalysed by cytochrome b6-f complex iron-sulfur subunit: SU48_03290.
* D-Ribose 5-phosphate + D-Glyceraldehyde 3-phosphate + L-Glutamine <=> Pyridoxal phosphate. D-Ribose 5-phosphate + D-Glyceraldehyde 3-phosphate + L-Glutamine <=> Pyridoxal phosphate + L-Glutamate + 3 H2O + Orthophosphate (R10089, EC 4.3.3.6). Catalysed by pyridoxal 5'-phosphate synthase pdxS subunit: SU48_07165; pyridoxal 5'-phosphate synthase pdxT subunit: SU48_07170.
* 2-Oxoadipate <=> Glutaryl-CoA. 2-Oxoadipate + CoA + NAD+ <=> Glutaryl-CoA + CO2 + NADH + H+ (R01933, EC 1.2.1.-). Catalysed by dihydrolipoyl dehydrogenase: SU48_00710, SU48_13295; 2-oxoglutarate dehydrogenase E2 component (dihydrolipoamide succinyltransferase): SU48_01405.
* Malonyl-[acyl-carrier protein] + Hexadecanoyl-[acp] <=> 3-Oxostearoyl-[acp]. Hexadecanoyl-[acp] + Malonyl-[acyl-carrier protein] <=> 3-Oxostearoyl-[acp] + Acyl-carrier protein + CO2 (R07762, EC 2.3.1.179). Catalysed by 3-oxoacyl-[acyl-carrier-protein] synthase II: SU48_11530.
* 3-Oxostearoyl-[acp] <=> (3R)-3-Hydroxyoctadecanoyl-[acyl-carrier protein]. 3-Oxostearoyl-[acp] + NADPH + H+ <=> (3R)-3-Hydroxyoctadecanoyl-[acyl-carrier protein] + NADP+ (R07763, EC 1.1.1.100). Catalysed by 3-oxoacyl-[acyl-carrier protein] reductase: SU48_01735, SU48_11540, SU48_12755.
* (3R)-3-Hydroxyoctadecanoyl-[acyl-carrier protein] <=> (2E)-Octadecenoyl-[acp]. (3R)-3-Hydroxyoctadecanoyl-[acyl-carrier protein] <=> (2E)-Octadecenoyl-[acp] + H2O (R07764, EC 2.3.1.-, 4.2.1.-). Catalysed by 3-hydroxyacyl-[acyl-carrier-protein] dehydratase: SU48_06700.
* (2E)-Octadecenoyl-[acp] <=> Octadecanoyl-[acyl-carrier protein]. (2E)-Octadecenoyl-[acp] + NADH + H+ <=> Octadecanoyl-[acyl-carrier protein] + NAD+ (R07765, EC 1.3.1.9). Catalysed by enoyl-[acyl-carrier protein] reductase I: SU48_00190.
* CoA <=> Acyl-carrier protein. CoA + Apo-[acyl-carrier protein] <=> Adenosine 3',5'-bisphosphate + Acyl-carrier protein (R01625, EC 2.7.8.7). Catalysed by holo-[acyl-carrier protein] synthase: acpS (SU48_11140).
* Hexadecanoyl-[acp] <=> Hexadecenoyl-[acyl-carrier protein]. Hexadecanoyl-[acp] + 2 Reduced ferredoxin + Oxygen + 2 H+ <=> Hexadecenoyl-[acyl-carrier protein] + 2 Oxidized ferredoxin + 2 H2O (R08161, EC 1.14.19.2). Catalysed by acyl-[acyl-carrier protein] desaturase: SU48_13620.
* Acetoacetyl-CoA <=> Acetoacetate. Succinyl-CoA + Acetoacetate <=> Succinate + Acetoacetyl-CoA (R00410, EC 2.8.3.5). Catalysed by 3-oxoacid CoA-transferase subunit A: SU48_08550; 3-oxoacid CoA-transferase subunit B: SU48_08545.
* Acetoacetyl-CoA <=> (S)-3-Hydroxybutanoyl-CoA. (S)-3-Hydroxybutanoyl-CoA + NADP+ <=> Acetoacetyl-CoA + NADPH + H+ (R01976, EC 1.1.1.157). Catalysed by 3-hydroxybutyryl-CoA dehydrogenase: SU48_10235.
* 3-Oxopropanoate <=> beta-Alanine. beta-Alanine + 2-Oxoglutarate <=> 3-Oxopropanoate + L-Glutamate (R00908, EC 2.6.1.19). Catalysed by 4-aminobutyrate aminotransferase: SU48_03385.
* Propanoyl-CoA <=> Propanoyl phosphate. Propanoyl-CoA + Orthophosphate <=> Propanoyl phosphate + CoA (R00921, EC 2.3.1.8). Catalysed by phosphate acetyltransferase: SU48_02230.
* Propanoyl-CoA <=> 2-Methylacetoacetyl-CoA. Propanoyl-CoA + Acetyl-CoA <=> CoA + 2-Methylacetoacetyl-CoA (R00927, EC 2.3.1.16). Catalysed by acetyl-CoA acyltransferase: SU48_05210.
* Propanoyl-CoA <=> Enzyme N6-(S-propyldihydrolipoyl)lysine. Propanoyl-CoA + Enzyme N6-(dihydrolipoyl)lysine <=> CoA + Enzyme N6-(S-propyldihydrolipoyl)lysine (R10998, EC 2.3.1.168). Catalysed by 2-oxoisovalerate dehydrogenase E2 component (dihydrolipoyl transacylase): SU48_00550.
* L-Glutamate <=> L-Glutamine. L-Glutamine + H2O <=> L-Glutamate + Ammonia (R00256, EC 3.5.1.2, 6.3.5.5). Catalysed by carbamoyl-phosphate synthase large subunit: carB; carbamoyl-phosphate synthase small subunit: SU48_01960; phosphoribosylformylglycinamidine synthase subunit PurQ / glutaminase: SU48_01215.
* L-Glutamate <=> D-Glutamate (R00260, EC 5.1.1.3). Catalysed by glutamate racemase: SU48_12620.
* 2-Oxoglutarate <=> L-Glutamate. 2 L-Glutamate + NADP+ <=> L-Glutamine + 2-Oxoglutarate + NADPH + H+ (R00114, EC 1.4.1.13). Catalysed by glutamate synthase (NADPH) large chain: SU48_08435.
* L-Glutamate <=> (S)-1-Pyrroline-5-carboxylate. (S)-1-Pyrroline-5-carboxylate + NAD+ + 2 H2O <=> L-Glutamate + NADH + H+ (R00707, EC 1.2.1.88). Catalysed by 1-pyrroline-5-carboxylate dehydrogenase: SU48_09425, SU48_09475.
* 2-Oxoglutarate <=> L-Glutamate. L-Glutamate + NAD+ + H2O <=> 2-Oxoglutarate + Ammonia + NADH + H+ (R00243, EC 1.4.1.3). Catalysed by glutamate dehydrogenase (NAD(P)+): SU48_11820, SU48_11825.
* (4R)-4-Hydroxy-2-oxoglutarate <=> L-erythro-4-Hydroxyglutamate. L-erythro-4-Hydroxyglutamate + 2-Oxoglutarate <=> (4R)-4-Hydroxy-2-oxoglutarate + L-Glutamate (R05052, EC 2.6.1.1). Catalysed by aspartate aminotransferase: SU48_06850.
* L-erythro-4-Hydroxyglutamate <=> L-1-Pyrroline-3-hydroxy-5-carboxylate. L-1-Pyrroline-3-hydroxy-5-carboxylate + NAD+ + 2 H2O <=> L-erythro-4-Hydroxyglutamate + NADH + H+ (R04444, EC 1.2.1.88). Catalysed by 1-pyrroline-5-carboxylate dehydrogenase: SU48_09425, SU48_09475.
* L-erythro-4-Hydroxyglutamate <=> L-1-Pyrroline-3-hydroxy-5-carboxylate. L-1-Pyrroline-3-hydroxy-5-carboxylate + NADP+ + 2 H2O <=> L-erythro-4-Hydroxyglutamate + NADPH + H+ (R04445, EC 1.2.1.88). Catalysed by 1-pyrroline-5-carboxylate dehydrogenase: SU48_09425, SU48_09475.
* L-erythro-4-Hydroxyglutamate <=> L-4-Hydroxyglutamate semialdehyde. L-erythro-4-Hydroxyglutamate + NADH + H+ <=> L-4-Hydroxyglutamate semialdehyde + NAD+ + H2O (R05051, EC 1.2.1.88). Catalysed by 1-pyrroline-5-carboxylate dehydrogenase: SU48_09425, SU48_09475.
* Glyoxylate <=> Glycolate. Glycolate + Acceptor <=> Glyoxylate + Reduced acceptor (R00476, EC 1.1.99.14). Catalysed by glycolate dehydrogenase FAD-linked subunit: SU48_05260; glycolate dehydrogenase iron-sulfur subunit: SU48_05250.
* L-Serine + Glyoxylate <=> Glycine + Hydroxypyruvate. L-Serine + Pyruvate <=> Hydroxypyruvate + L-Alanine (R00585, EC 2.6.1.51). Catalysed by alanine-glyoxylate transaminase / serine-glyoxylate transaminase / serine-pyruvate transaminase: SU48_07215.
* Pyridoxine <=> Pyridoxine phosphate. ATP + Pyridoxine <=> ADP + Pyridoxine phosphate (R01909, EC 2.7.1.35). Catalysed by pyridoxine kinase: SU48_00565.
* Glycine <=> L-2-Amino-3-oxobutanoic acid. Acetyl-CoA + Glycine <=> CoA + L-2-Amino-3-oxobutanoic acid (R00371, EC 2.3.1.29). Catalysed by glycine C-acetyltransferase: SU48_13170.
* Glycine <=> L-Threonine. L-Threonine <=> Glycine + Acetaldehyde (R00751, EC 4.1.2.48). Catalysed by threonine aldolase: SU48_09735.
* L-Threonine <=> L-2-Amino-3-oxobutanoic acid. L-Threonine + NAD+ <=> L-2-Amino-3-oxobutanoic acid + NADH + H+ (R01465, EC 1.1.1.103). Catalysed by threonine 3-dehydrogenase: tdh (SU48_04125).
* Acetate <=> Acetyl adenylate. ATP + Acetate <=> Diphosphate + Acetyl adenylate (R00316, EC 6.2.1.1). Catalysed by acetyl-CoA synthetase: SU48_11620.
* Acetyl adenylate <=> Acetyl-CoA. Acetyl adenylate + CoA <=> AMP + Acetyl-CoA (R00236, EC 6.2.1.1). Catalysed by acetyl-CoA synthetase: SU48_11620.
* Acetaldehyde <=> Acetate. Acetaldehyde + NAD+ + H2O <=> Acetate + NADH + H+ (R00710, EC 1.2.1.3). Catalysed by aldehyde dehydrogenase (NAD+): SU48_13485.
* Acetyl phosphate <=> Acetate. Acetyl phosphate + H2O <=> Acetate + Orthophosphate (R00317, EC 3.6.1.7). Catalysed by acylphosphatase: SU48_10080.
* Pyruvate <=> Acetyl-CoA. Pyruvate + CoA + NAD+ <=> Acetyl-CoA + CO2 + NADH + H+ (R00209, EC 1.2.1.104). Catalysed by pyruvate dehydrogenase E1 component subunit alpha: SU48_03775; pyruvate dehydrogenase E1 component subunit beta: SU48_03770; pyruvate dehydrogenase E1 component: SU48_10585; dihydrolipoyl dehydrogenase: SU48_00710, SU48_13295; pyruvate dehydrogenase E2 component (dihydrolipoyllysine-residue acetyltransferase): SU48_10580.
* Pyruvate <=> (S)-Lactate. (S)-Lactate + NAD+ <=> Pyruvate + NADH + H+ (R00703, EC 1.1.1.27). Catalysed by L-lactate dehydrogenase: SU48_03300.
* Pyruvate <=> L-Cysteine. L-Cysteine + H2O <=> Hydrogen sulfide + Pyruvate + Ammonia (R00782, EC 4.4.1.13). Catalysed by cysteine-S-conjugate beta-lyase: SU48_10165.
* L-Cystine <=> Thiocysteine. L-Cystine + H2O <=> Pyruvate + Ammonia + Thiocysteine (R02408, EC 4.4.1.13). Catalysed by cysteine-S-conjugate beta-lyase: SU48_10165.
* L-Cysteate <=> 3-Sulfopyruvate. L-Cysteate + 2-Oxoglutarate <=> 3-Sulfopyruvate + L-Glutamate (R02433, EC 2.6.1.1). Catalysed by aspartate aminotransferase: SU48_06850.
* D-Alanine <=> D-Alanyl-D-alanine. ATP + 2 D-Alanine <=> ADP + Orthophosphate + D-Alanyl-D-alanine (R01150, EC 6.3.2.4). Catalysed by D-alanine-D-alanine ligase: SU48_01430.
* Pyruvate <=> Mercaptopyruvate. Mercaptopyruvate + Thioredoxin <=> Hydrogen sulfide + Pyruvate + Thioredoxin disulfide (R03105, EC 2.8.1.2). Catalysed by thiosulfate/3-mercaptopyruvate sulfurtransferase: SU48_00125, SU48_02425.
* L-Cysteine <=> D-Cysteine (R00903, EC 5.1.1.10). Catalysed by amino-acid racemase: SU48_04750.
* 3-Sulfinylpyruvate <=> 3-Sulfino-L-alanine. 3-Sulfino-L-alanine + 2-Oxoglutarate <=> 3-Sulfinylpyruvate + L-Glutamate (R02619, EC 2.6.1.1). Catalysed by aspartate aminotransferase: SU48_06850.
* L-Cysteine + [Enzyme]-cysteine <=> [Enzyme]-S-sulfanylcysteine. [Enzyme]-cysteine + L-Cysteine <=> [Enzyme]-S-sulfanylcysteine + L-Alanine (R07460, EC 2.8.1.7). Catalysed by cysteine desulfurase: SU48_12245.
* Mercaptopyruvate <=> L-Cysteine. L-Cysteine + 2-Oxoglutarate <=> Mercaptopyruvate + Glutamate (R00896, EC 2.6.1.1). Catalysed by aspartate aminotransferase: SU48_06850.
* Phosphoenolpyruvate <=> Pyruvate. Nucleoside triphosphate + Pyruvate <=> NDP + Phosphoenolpyruvate (R02320, EC 2.7.1.40). Catalysed by pyruvate kinase: SU48_00455.
* 2-Oxoglutarate <=> Succinyl-CoA. 2-Oxoglutarate + CoA + NAD+ <=> Succinyl-CoA + CO2 + NADH + H+ (R08549, EC 1.2.1.105). Catalysed by 2-oxoglutarate dehydrogenase E1 component: sucA; dihydrolipoyl dehydrogenase: SU48_00710, SU48_13295; 2-oxoglutarate dehydrogenase E2 component (dihydrolipoamide succinyltransferase): SU48_01405.

The pathway described above: Metabolic pathways - Deinococcus puniceus
KEGG pathway dpu01100
